Nucleotide Salvage Pathway in Staphylococcus vitulinus F1028
Subsystem of EMBL GEMs Staphylococcus vitulinus F1028, a genome-scale metabolic model of Staphylococcus vitulinus F1028. It holds 89 reactions and 34 genes.
The model file names no subsystems; reactions are grouped by the subsystem or pathway that their identifiers have in BiGG, VMH, KEGG or MetaCyc, so a group may be only a fragment of its pathway.

1. 2',3'-cyclic-nucleotide phosphodiesterase (UMP) (periplasm) (23PDE2pp), EC 3.1.4.16
   2',3'-Cyclic UMP + H2O -> 3'-UMP + H+  (periplasm)
   Genes: WP_016911641.1 or WP_016912657.1

2. 3'-nucleotidase (UMP) (periplasm) (3NTD2pp), EC 3.1.3.6
   3'-UMP + H2O -> Phosphate + Uridine  (periplasm)
   Genes: WP_016911641.1

3. 2',3'-cyclic-nucleotide phosphodiesterase (CMP) (periplasm) (23PDE4pp), EC 3.1.4.16
   2',3'-Cyclic CMP + H2O -> 3'-cmp + H+  (periplasm)
   Genes: WP_016911641.1 or WP_016912657.1

4. 3'-nucleotidase (CMP) (periplasm) (3NTD4pp), EC 3.1.3.6
   3'-cmp + H2O -> Cytidine + Phosphate  (periplasm)
   Genes: WP_016911641.1 or WP_016912657.1

5. 2',3'-cyclic-nucleotide phosphodiesterase (AMP) (periplasm) (23PDE7pp), EC 3.1.4.16
   2',3'-Cyclic AMP + H2O -> 3'-AMP + H+  (periplasm)
   Genes: WP_016911641.1 or WP_016912657.1

6. 3'-nucleotidase (AMP) (periplasm) (3NTD7pp), EC 3.1.3.6
   3'-AMP + H2O -> Adenosine + Phosphate  (periplasm)
   Genes: WP_016911641.1 or WP_016912657.1

7. 2',3'-cyclic-nucleotide phosphodiesterase (GMP) (periplasm) (23PDE9pp), EC 3.1.4.16
   2',3'-Cyclic GMP + H2O -> 3'-GMP + H+  (periplasm)
   Genes: WP_016911641.1 or WP_016912657.1

8. 3'-nucleotidase (GMP) (periplasm) (3NTD9pp), EC 3.1.3.6
   3'-GMP + H2O -> Guanosine + Phosphate  (periplasm)
   Genes: WP_016911641.1 or WP_016912657.1

9. Adenylate kinase (ADK1), EC 2.7.4.3
   AMP + ATP <-> 2 ADP  (cytosol)
   Genes: I6J10_RS08355

10. ATP amine hydrolysis (spontaneous) (ATPHs), EC 3.5.4.18
   ATP + H+ + H2O -> ITP + Ammonium  (cytosol)
   Genes: none (spontaneous)

11. Nucleoside-triphosphatase (ITP) (NTP10), EC 3.6.1.5
   H2O + ITP -> H+ + IDP + Phosphate  (cytosol)
   Genes: rsgA

12. Nucleoside triphosphate pyrophosphorylase (itp) (NTPP9), EC 3.6.1.8
   H2O + ITP -> H+ + IMP + Diphosphate  (cytosol)
   Genes: WP_016911360.1 or WP_016911432.1

13. Cytidylate kinase (CMP) (CYTK1), EC 2.7.4.25
   ATP + CMP <-> ADP + CDP  (cytosol)
   Genes: cmk

14. Nucleoside-diphosphate kinase (ATP:CDP) (NDPK3), EC 2.7.4.6
   ATP + CDP <-> ADP + CTP  (cytosol)
   Genes: ndk

15. Nucleoside-triphosphatase (CTP) (NTP5), EC 3.6.1.5
   CTP + H2O -> CDP + H+ + Phosphate  (cytosol)
   Genes: rsgA

16. Ribonucleoside-diphosphate reductase (CDP) (RNDR3), EC 1.17.4.1
   CDP + Reduced thioredoxin -> DCDP + H2O + Oxidized thioredoxin  (cytosol)
   Genes: nrdF and WP_016911808.1

17. Cytidylate kinase (dCMP) (CYTK2), EC 2.7.4.25
   ATP + DCMP <-> ADP + DCDP  (cytosol)
   Genes: cmk

18. Nucleoside-diphosphate kinase (ATP:dCDP) (NDPK7), EC 2.7.4.6
   ATP + DCDP <-> ADP + DCTP  (cytosol)
   Genes: ndk

19. Nucleoside triphosphate pyrophosphorylase (dctp) (NTPP3), EC 3.6.1.65
   DCTP + H2O -> DCMP + H+ + Diphosphate  (cytosol)
   Genes: WP_016911360.1

20. 5'-nucleotidase (dCMP) (NTD3), EC 3.1.3.89
   DCMP + H2O -> Deoxycytidine + Phosphate  (cytosol)
   Genes: WP_016912657.1 or I6J10_RS01175

21. Nucleoside triphosphate pyrophosphorylase (ctp) (NTPP4), EC 3.6.1.8
   CTP + H2O -> CMP + H+ + Diphosphate  (cytosol)
   Genes: WP_016911360.1

22. Ribonucleoside triphosphate reductase  CTP (RNTR3), EC 1.17.4.2
   CTP + Reduced thioredoxin -> DCTP + H2O + Oxidized thioredoxin  (cytosol)
   Genes: I6J10_RS01525

23. GTP amine hydrolysis (spontaneous) (GTPHs)
   GTP + H+ + H2O -> Ammonium + XTP  (cytosol)
   Genes: none (spontaneous)

24. Nucleoside triphosphate pyrophosphorylase (xtp) (NTPP11), EC 3.6.1.66
   H2O + XTP -> H+ + Diphosphate + Xanthosine 5'-phosphate  (cytosol)
   Genes: WP_016911432.1

25. 5'-nucleotidase (XMP) (NTD10), EC 3.1.3.5
   H2O + Xanthosine 5'-phosphate -> Phosphate + Xanthosine  (cytosol)
   Genes: WP_016912657.1

26. Purine-nucleoside phosphorylase (Xanthosine) (PUNP7), EC 2.4.2.1
   Phosphate + Xanthosine <-> Alpha-D-Ribose 1-phosphate + Xanthine  (cytosol)

27. Purine-nucleoside phosphorylase (Adenosine) (PUNP1), EC 2.4.2.1
   Adenosine + Phosphate <-> Adenine + Alpha-D-Ribose 1-phosphate  (cytosol)
   Genes: deoD

28. Adenine deaminase (ADD), EC 3.5.4.2
   Adenine + H+ + H2O -> Hypoxanthine + Ammonium  (cytosol)
   Genes: WP_016912611.1

29. Hypoxanthine phosphoribosyltransferase (Hypoxanthine) (HXPRT), EC 2.4.2.8
   Hypoxanthine + 5-Phospho-alpha-D-ribose 1-diphosphate -> IMP + Diphosphate  (cytosol)
   Genes: hpt

30. Purine-nucleoside phosphorylase (Deoxyinosine) (PUNP6), EC 2.4.2.4
   Deoxyinosine + Phosphate <-> 2-Deoxy-D-ribose 1-phosphate + Hypoxanthine  (cytosol)

31. Deoxyuridine phosphorylase (DURIPP), EC 2.4.2.4
   Deoxyuridine + Phosphate <-> 2-Deoxy-D-ribose 1-phosphate + Uracil  (cytosol)
   Genes: deoD or WP_016911948.1

32. Purine-nucleoside phosphorylase (Deoxyadenosine) (PUNP2), EC 2.4.2.1
   Deoxyadenosine + Phosphate <-> 2-Deoxy-D-ribose 1-phosphate + Adenine  (cytosol)
   Genes: deoD

33. Purine-nucleoside phosphorylase (Deoxyguanosine) (PUNP4), EC 2.4.2.4
   Deoxyguanosine + Phosphate <-> 2-Deoxy-D-ribose 1-phosphate + Guanine  (cytosol)

34. Thymidine phosphorylase (TMDPP), EC 2.4.2.4
   Phosphate + Thymidine <-> 2-Deoxy-D-ribose 1-phosphate + Thymine  (cytosol)
   Genes: WP_016911948.1

35. Guanine deaminase (GUAD), EC 3.5.4.3
   Guanine + H+ + H2O -> Ammonium + Xanthine  (cytosol)
   Genes: WP_016912611.1

36. Xanthine phosphoribosyltransferase (XPPT), EC 2.4.2.8
   5-Phospho-alpha-D-ribose 1-diphosphate + Xanthine -> Diphosphate + Xanthosine 5'-phosphate  (cytosol)
   Genes: purR or xpt

37. Guanine phosphoribosyltransferase (GUAPRT), EC 2.4.2.8
   Guanine + 5-Phospho-alpha-D-ribose 1-diphosphate -> GMP + Diphosphate  (cytosol)
   Genes: I6J10_RS05670

38. Guanylate kinase (GMP:ATP) (GK1), EC 2.7.4.8
   ATP + GMP <-> ADP + GDP  (cytosol)
   Genes: gmk

39. 5'-nucleotidase (GMP) (NTD9), EC 3.1.3.5
   GMP + H2O -> Guanosine + Phosphate  (cytosol)
   Genes: WP_016912657.1

40. Guanosine kinase (GSNK), EC 2.7.1.73
   ATP + Guanosine -> ADP + GMP + H+  (cytosol)

41. Adenine phosphoribosyltransferase (ADPT), EC 2.4.2.8
   Adenine + 5-Phospho-alpha-D-ribose 1-diphosphate -> AMP + Diphosphate  (cytosol)
   Genes: I6J10_RS05670

42. Pyrimidine-nucleoside phosphorylase (uracil) (PYNP2r), EC 2.4.2.3
   Phosphate + Uridine <-> Alpha-D-Ribose 1-phosphate + Uracil  (cytosol)
   Genes: WP_016911948.1

43. Uracil phosphoribosyltransferase (UPPRT), EC 2.4.2.9
   5-Phospho-alpha-D-ribose 1-diphosphate + Uracil -> Diphosphate + UMP  (cytosol)
   Genes: upp or pyrR

44. 5'-nucleotidase (UMP) (NTD2), EC 3.1.3.5
   H2O + UMP -> Phosphate + Uridine  (cytosol)
   Genes: WP_016912657.1

45. Uridine kinase  ATPUridine (URIK1), EC 2.7.1.48
   ATP + Uridine -> ADP + H+ + UMP  (cytosol)
   Genes: udk

46. UMP kinase (UMPK), EC 2.7.4.4
   ATP + UMP <-> ADP + UDP  (cytosol)
   Genes: cmk

47. Uridine kinase (GTP:Uridine) (URIK2), EC 2.7.1.48
   GTP + Uridine -> GDP + H+ + UMP  (cytosol)
   Genes: udk

48. Nucleoside-diphosphate kinase (ATP:GDP) (NDPK1), EC 2.7.4.6
   ATP + GDP <-> ADP + GTP  (cytosol)
   Genes: ndk

49. Nucleoside-diphosphate kinase (ATP:UDP) (NDPK2), EC 2.7.4.6
   ATP + UDP <-> ADP + UTP  (cytosol)
   Genes: ndk

50. Nucleoside triphosphate pyrophosphorylase (utp) (NTPP8), EC 3.6.1.8
   H2O + UTP -> H+ + Diphosphate + UMP  (cytosol)
   Genes: WP_016911360.1

51. Ribonucleoside triphosphate reductase  UTP (RNTR4), EC 1.17.4.2
   Reduced thioredoxin + UTP -> DUTP + H2O + Oxidized thioredoxin  (cytosol)
   Genes: I6J10_RS01525

52. Nucleoside-diphosphate kinase (ATP:dUDP) (NDPK6), EC 2.7.4.6
   ATP + DUDP <-> ADP + DUTP  (cytosol)
   Genes: ndk

53. Nicotinate-nucleotide adenylyltransferase (NNATr), EC 2.7.7.18
   ATP + H+ + Nicotinate D-ribonucleotide <-> Deamino-NAD+ + Diphosphate  (cytosol)
   Genes: WP_026023166.1

54. 5'-nucleotidase (CMP) (NTD4), EC 3.1.3.91
   CMP + H2O -> Cytidine + Phosphate  (cytosol)
   Genes: WP_016912657.1

55. Cytidine deaminase (CYTD), EC 3.5.4.5
   Cytidine + H+ + H2O -> Ammonium + Uridine  (cytosol)
   Genes: cdd

56. Cytidine kinase (GTP) (CYTDK2), EC 2.7.1.48
   Cytidine + GTP -> CMP + GDP + H+  (cytosol)
   Genes: udk

57. 5'-nucleotidase (AMP) (NTD7), EC 3.1.3.5
   AMP + H2O -> Adenosine + Phosphate  (cytosol)
   Genes: WP_016912657.1

58. Adenosine deaminase (ADA), EC 3.5.4.4
   Adenosine + H+ + H2O -> Inosine + Ammonium  (cytosol)
   Genes: WP_016913068.1

59. Insosine kinase (INSK), EC 2.7.1.73
   ATP + Inosine -> ADP + H+ + IMP  (cytosol)

60. Adenosine kinase (ADNK1), EC 2.7.1.74
   Adenosine + ATP -> ADP + AMP + H+  (cytosol)
   Genes: I6J10_RS12005 or WP_016912882.1

61. Nucleoside-triphosphatase (GTP) (NTP3), EC 3.6.5.6
   GTP + H2O -> GDP + H+ + Phosphate  (cytosol)
   Genes: rsgA

62. Nucleoside triphosphate pyrophosphorylase (gtp) (NTPP2), EC 3.6.1.8
   GTP + H2O -> GMP + H+ + Diphosphate  (cytosol)
   Genes: WP_016911360.1 or WP_016912170.1

63. Nucleoside triphosphate pyrophosphorylase (atp) (NTPP6), EC 3.6.1.8
   ATP + H2O -> AMP + H+ + Diphosphate  (cytosol)
   Genes: WP_016911360.1

64. Ribonucleoside-diphosphate reductase (ADP) (RNDR1), EC 1.17.4.1
   ADP + Reduced thioredoxin -> DADP + H2O + Oxidized thioredoxin  (cytosol)
   Genes: nrdF and WP_016911808.1

65. Deoxyadenylate kinase (DADK), EC 2.7.4.3
   ATP + DAMP <-> ADP + DADP  (cytosol)
   Genes: WP_016912355.1

66. Nucleoside-diphosphate kinase (ATP:dADP) (NDPK8), EC 2.7.4.6
   ATP + DADP <-> ADP + DATP  (cytosol)
   Genes: ndk

67. DATP amine hydrolysis (spontaneous) (DATPHs)
   DATP + H+ + H2O -> DITP + Ammonium  (cytosol)
   Genes: none (spontaneous)

68. Nucleoside triphosphate pyrophosphorylase (ditp) (NTPP10), EC 3.6.1.66
   DITP + H2O -> DIMP + H+ + Diphosphate  (cytosol)
   Genes: WP_016911360.1 or WP_016911432.1

69. 5'-nucleotidase (dIMP) (NTD12)
   DIMP + H2O -> Deoxyinosine + Phosphate  (cytosol)
   Genes: I6J10_RS01175

70. Nucleoside triphosphate pyrophosphorylase (datp) (NTPP5), EC 3.6.1.19
   DATP + H2O -> DAMP + H+ + Diphosphate  (cytosol)
   Genes: WP_016911360.1

71. 5'-nucleotidase (dAMP) (NTD6), EC 3.1.3.89
   DAMP + H2O -> Deoxyadenosine + Phosphate  (cytosol)
   Genes: WP_016912657.1 or I6J10_RS01175

72. Deoxyadenosine deaminase (DADA), EC 3.5.4.4
   Deoxyadenosine + H+ + H2O -> Deoxyinosine + Ammonium  (cytosol)
   Genes: WP_016913068.1

73. Ribonucleoside-diphosphate reductase (GDP) (RNDR2), EC 1.17.4.1
   GDP + Reduced thioredoxin -> DGDP + H2O + Oxidized thioredoxin  (cytosol)
   Genes: nrdF and WP_016911808.1

74. Deoxyguanylate kinase (dGMP:ATP) (DGK1), EC 2.7.4.8
   ATP + DGMP <-> ADP + DGDP  (cytosol)
   Genes: gmk

75. Nucleoside-diphosphate kinase (ATP:dGDP) (NDPK5), EC 2.7.4.6
   ATP + DGDP <-> ADP + DGTP  (cytosol)
   Genes: ndk

76. Nucleoside triphosphate pyrophosphorylase (dgtp) (NTPP1), EC 3.6.1.19
   DGTP + H2O -> DGMP + H+ + Diphosphate  (cytosol)
   Genes: WP_016911360.1 or WP_016912170.1

77. 5'-nucleotidase (dGMP) (NTD8), EC 3.1.3.89
   DGMP + H2O -> Deoxyguanosine + Phosphate  (cytosol)
   Genes: WP_016912657.1 or I6J10_RS01175

78. Ribonucleoside-diphosphate reductase (UDP) (RNDR4), EC 1.17.4.1
   Reduced thioredoxin + UDP -> DUDP + H2O + Oxidized thioredoxin  (cytosol)
   Genes: nrdF and WP_016911808.1

79. Uridylate kinase (dUMP) (URIDK2r), EC 2.7.4.9
   ATP + DUMP <-> ADP + DUDP  (cytosol)
   Genes: pyrH

80. Ribonucleoside triphosphate reductase  ATP (RNTR1), EC 1.17.4.2
   ATP + Reduced thioredoxin -> DATP + H2O + Oxidized thioredoxin  (cytosol)
   Genes: I6J10_RS01525

81. Ribonucleoside triphosphate reductase  GTP (RNTR2), EC 1.17.4.2
   GTP + Reduced thioredoxin -> DGTP + H2O + Oxidized thioredoxin  (cytosol)
   Genes: I6J10_RS01525

82. DTMP kinase (DTMPK), EC 2.7.4.9
   ATP + DTMP <-> ADP + DTDP  (cytosol)
   Genes: tmk

83. Nucleoside-diphosphate kinase (ATP:dTDP) (NDPK4), EC 2.7.4.6
   ATP + DTDP <-> ADP + DTTP  (cytosol)
   Genes: ndk

84. Nucleoside triphosphate pyrophosphorylase (dttp) (NTPP7), EC 3.6.1.19
   DTTP + H2O -> DTMP + H+ + Diphosphate  (cytosol)
   Genes: WP_016911360.1

85. 5'-nucleotidase (dTMP) (NTD5), EC 3.1.3.89
   DTMP + H2O -> Phosphate + Thymidine  (cytosol)
   Genes: WP_016912657.1 or I6J10_RS01175

86. Thymidine kinase (ATP:thymidine) (TMDK1), EC 2.7.1.21
   ATP + Thymidine -> ADP + DTMP + H+  (cytosol)
   Genes: I6J10_RS07950

87. Deoxyuridine kinase (ATP:Deoxyuridine) (DURIK1), EC 2.7.1.21
   ATP + Deoxyuridine -> ADP + DUMP + H+  (cytosol)
   Genes: I6J10_RS07950

88. 5'-nucleotidase (dUMP) (NTD1), EC 3.1.3.89
   DUMP + H2O -> Deoxyuridine + Phosphate  (cytosol)
   Genes: WP_016912657.1 or I6J10_RS01175

89. Thymidylate synthase (TMDS), EC 2.1.1.45
   DUMP + 5,10-Methylenetetrahydrofolate -> 7,8-Dihydrofolate + DTMP  (cytosol)
   Genes: WP_016911858.1